# De Novo Triacylglycerol Biosynthesis TG(18:0/14:1(9Z)/24:0) (SMP0152276, PW153945)

Organism: Bos taurus
Category: Metabolite Pathway / Metabolic
Propagated by homology from SMP0018398

## Summary
A triglyceride (TG, triacylglycerol, TAG, or triacylglyceride) is an ester derived from glycerol and three fatty acids. Triglycerides are the main constituents of body fat in humans and other animals, as well as vegetable fat. They are also present in the blood to enable the bidirectional transference of adipose fat and blood glucose from the liver, and are a major component of human skin oils. (Wikipedia) De novo biosynthesis of triglycerides is also known as the phosphatidic acid pathway, and it is mainly associated with the liver and adipose tissue. All membrane-localized enzymes are coloured dark green in the image. First, dihydroxyacetone phosphate (or glycerone phosphate) from glycolysis is used by the cytosolic enzyme glycerol-3-phosphate dehydrogenase [NAD(+)] to synthesize sn-glycerol 3-phosphate. Second, the mitochondrial outer membrane enzyme glycerol-3-phosphate acyltransferase esterifies an acyl-group to the sn-1 position of sn-glycerol 3-phosphate to form 1-acyl-sn-glycerol 3-phosphate (lysophosphatidic acid or LPA). The next three steps are localized to the endoplasmic reticulum membrane. The enzyme 1-acyl-sn-glycerol-3-phosphate acyltransferase converts LPA into phosphatidic acid (1,2-diacyl-sn-glycerol 3-phosphate) by esterifying an acyl-group to the sn-2 position of the glycerol backbone. Next, magnesium-dependent phosphatidate phosphatase catalyzes the conversion of phosphatidic acid into diacylglycerol. Last, the enzyme diacylglycerol O-acyltransferase synthesizes triacylglycerol from diacylglycerol and a fatty acyl-CoA.

## Reactions among these elements
1. Dihydroxyacetone phosphate + NADH => Glycerol 3-phosphate + NAD; enzyme: Glycerol-3-phosphate dehydrogenase [NAD(+)], cytoplasmic (GPD1)
2. Stearoyl-CoA + Glycerol 3-phosphate => Coenzyme A + LysoPA(18:0/0:0); enzyme: Glycerol-3-phosphate acyltransferase (GNPAT), glycerol-3-phosphate acyltransferase
3. LysoPA(18:0/0:0) + Myristoleoyl-CoA => Coenzyme A + PA(18:0/14:1(9Z)); enzyme: 1-Acyl-sn-glycerol-3-phosphate acyltransferase
4. PA(18:0/14:1(9Z)) + Water => DG(18:0/14:1(9Z)/0:0) + Phosphate; enzyme: Phosphatidate phosphatase
5. DG(18:0/14:1(9Z)/0:0) + Tetracosanoyl-CoA   => TG(18:0/14:1(9Z)/24:0) + Coenzyme A; enzyme: Diacylglycerol O-acyltransferase

## Proteins
Glycerol-3-phosphate dehydrogenase [NAD(+)], cytoplasmic (GPD1, Q5EA88)

## Metabolites
Coenzyme A; DG(18:0/14:1(9Z)/0:0); Dihydroxyacetone phosphate; Glycerol 3-phosphate; Hydrogen Ion; LysoPA(18:0/0:0); Myristoleoyl-CoA; NAD; NADH; PA(18:0/14:1(9Z)); Phosphate; Stearoyl-CoA; Tetracosanoyl-CoA  ; TG(18:0/14:1(9Z)/24:0); Water

## References
PMID 16305752, PMID 16276094, PMID 11860120, PMID 19393038, PMID 11827942, PMID 12077321